Vitamins and Cofactor Biosynthesis in an organism or community that the file does not name
Subsystem of SRR9274899.asm1 (Gibbons-Lab/2021_microbiome_course_data), a genome-scale metabolic model of an organism or community that the file does not name. It holds 7 reactions and 5 genes.
The model file names no subsystems; reactions are grouped by the subsystem or pathway that their identifiers have in BiGG, VMH, KEGG or MetaCyc, so a group may be only a fragment of its pathway.

reaction | equation | compartment | EC | gene rule | PMID
Adenosylcobinamide-phosphate synthase | Adenosyl-cobyric acid + 1-Aminopropan-2-ol + ATP => Adenosyl cobinamide + ADP + H+ + Phosphate | cytosol | 6.3.1.10 | k141_102_99 | -
Adenosylcobinamide-phosphate synthase | Adenosyl-cobyric acid + D-1-Aminopropan-2-ol O-phosphate + ATP => Adenosyl cobinamide phosphate + ADP + H+ + Phosphate | cytosol | 6.3.1.10 | k141_102_99 | -
Hydroxymethylpyrimidine kinase (CTP) | 4-Amino-5-hydroxymethyl-2-methylpyrimidine + CTP => 4-Amino-2-methyl-5-phosphomethylpyrimidine + CDP + H+ | cytosol | - | k141_83_15 | -
Hydroxymethylpyrimidine kinase (UTP) | 4-Amino-5-hydroxymethyl-2-methylpyrimidine + UTP => 4-Amino-2-methyl-5-phosphomethylpyrimidine + H+ + UDP | cytosol | - | k141_83_15 | -
Hydroxymethylpyrimidine kinase (GTP) | 4-Amino-5-hydroxymethyl-2-methylpyrimidine + GTP => 4-Amino-2-methyl-5-phosphomethylpyrimidine + GDP + H+ | cytosol | - | k141_83_15 | -
5,10-methylenetetrahydrofolate reductase (FADH2) | Flavin adenine dinucleotide reduced + H+ + 5,10-Methylenetetrahydrofolate => 5-Methyltetrahydrofolate + Flavin adenine dinucleotide oxidized | cytosol | 1.7.99.5 | k141_81_80 | -
Phosphopantothenate-cysteine ligase | D-4'-Phosphopantothenate + CTP + L-Cysteine => N-((R)-4-Phosphopantothenoyl)-L-cysteine + CDP + H+ + Phosphate | cytosol | 6.3.2.5 | k141_99_162 or k141_99_26 | -

Genes: k141_102_99, k141_83_15, k141_81_80, k141_99_162, k141_99_26